AGORA2 Escherichia coli str K 12 substr MG1655: Glycerophospholipid metabolism (part 2 of 2)
Organism: Escherichia coli str K 12 substr MG1655
232 reactions and 31 genes.

113. glycerol-3-phosphate dehydrogenase (menaquinone-8) (G3PD6), EC 1.1.99.5
   Glycerol 3-phosphate + Menaquinone 8 => Dihydroxyacetone phosphate + Menaquinol 8  (cytosol)
   Genes: (511145.12.peg.2330 and 511145.12.peg.2331 and 511145.12.peg.2332) or 511145.12.peg.3521

114. glycerol-3-phosphate dehydrogenase (demethylmenaquinone-8) (G3PD7), EC 1.1.99.5
   2-Demethylmenaquinone 8 + Glycerol 3-phosphate => 2-Demethylmenaquinol 8 + Dihydroxyacetone phosphate  (cytosol)
   Genes: (511145.12.peg.2330 and 511145.12.peg.2331 and 511145.12.peg.2332) or 511145.12.peg.3521

115. glycerol 3 phosphate dehydrogenase FAD irreversible (G3PD8i)
   FAD + Glycerol 3-phosphate => Dihydroxyacetone phosphate + FADH2  (cytosol)
   Genes: (511145.12.peg.2330 and 511145.12.peg.2331 and 511145.12.peg.2332) or 511145.12.peg.3521

116. Phosphatidylglycerol synthase (n-C12:0) (PGSA120), EC 2.7.8.5
   CDP-1,2-didodecanoylglycerol + Glycerol 3-phosphate => CMP + H+ + Phosphatidylglycerophosphate (didodecanoyl, n-C12:0)  (cytosol)
   Genes: 511145.12.peg.1471 or 511145.12.peg.1993

117. phosphatidylglycerol phosphate phosphatase (n-C14:0) (PGPP120), EC 3.1.3.27
   H2O + Phosphatidylglycerophosphate (didodecanoyl, n-C12:0) => Phosphatidylglycerol (didodecanoyl, n-C12:0) + phosphate  (cytosol)
   Genes: 511145.12.peg.1329 or 511145.12.peg.434

118. Phospholipase A1 (phosphatidylglycerol, n-C12:0) (PLIPA1G120), EC 3.1.1.32
   H2O + Phosphatidylglycerol (didodecanoyl, n-C12:0) => 2-Acyl-sn-glycero-3-phosphoglycerol (n-C12:0) + laurate + H+  (cytosol)
   Genes: 511145.12.peg.3937

119. Lysophospholipase L2 (2-acylglycerophosphoglycerol, n-C12:0) (LPLIPAL2G120), EC 3.1.1.5
   2-Acyl-sn-glycero-3-phosphoglycerol (n-C12:0) + H2O => laurate + Glycerophosphoglycerol + H+  (cytosol)
   Genes: 511145.12.peg.3941

120. Glycerophosphodiester phosphodiesterase (Glycerophosphoglycerol) (GPDDA4), EC 3.1.4.46
   Glycerophosphoglycerol + H2O => Glycerol 3-phosphate + Glycerol + H+  (cytosol)
   Genes: 511145.12.peg.2328 or 511145.12.peg.3546

121. Phosphatidylglycerol synthase (n-C14:0) (PGSA140), EC 2.7.8.5
   CDP-1,2-ditetradecanoylglycerol + Glycerol 3-phosphate => CMP + H+ + Phosphatidylglycerophosphate (ditetradecanoyl, n-C14:0)  (cytosol)
   Genes: 511145.12.peg.1471 or 511145.12.peg.1993

122. phosphatidylglycerol phosphate phosphatase (n-C14:0) (PGPP140), EC 3.1.3.27
   H2O + Phosphatidylglycerophosphate (ditetradecanoyl, n-C14:0) => Phosphatidylglycerol (ditetradecanoyl, n-C14:0) + phosphate  (cytosol)
   Genes: 511145.12.peg.1329 or 511145.12.peg.434

123. Phospholipase A1 (phosphatidylglycerol, n-C14:0) (PLIPA1G140), EC 3.1.1.32
   H2O + Phosphatidylglycerol (ditetradecanoyl, n-C14:0) => 2-Acyl-sn-glycero-3-phosphoglycerol (n-C14:0) + H+ + tetradecanoate (n-C14:0)  (cytosol)
   Genes: 511145.12.peg.3937

124. Lysophospholipase L2 (2-acylglycerophosphoglycerol, n-C14:0) (LPLIPAL2G140), EC 3.1.1.5
   2-Acyl-sn-glycero-3-phosphoglycerol (n-C14:0) + H2O => Glycerophosphoglycerol + H+ + tetradecanoate (n-C14:0)  (cytosol)
   Genes: 511145.12.peg.3941

125. Phospholipase A2 (phosphatidylglycerol, n-C14:0) (PLIPA2G140), EC 3.1.1.4
   H2O + Phosphatidylglycerol (ditetradecanoyl, n-C14:0) => 1-Acyl-sn-glycero-3-phosphoglycerol (n-C14:0) + H+ + tetradecanoate (n-C14:0)  (cytosol)
   Genes: 511145.12.peg.3937

126. Lysophospholipase L1 (2-acylglycerophosphoglycerol, n-C14:0) (LPLIPAL1G140), EC 3.1.1.5
   1-Acyl-sn-glycero-3-phosphoglycerol (n-C14:0) + H2O => Glycerophosphoglycerol + H+ + tetradecanoate (n-C14:0)  (cytosol)
   Genes: 511145.12.peg.3941

127. Phosphatidylglycerol synthase (n-C14:1) (PGSA141), EC 2.7.8.5
   CDP-1,2-ditetradec-7-enoylglycerol + Glycerol 3-phosphate => CMP + H+ + Phosphatidylglycerophosphate (ditetradec-7-enoyl, n-C14:1)  (cytosol)
   Genes: 511145.12.peg.1471 or 511145.12.peg.1993

128. phosphatidylglycerol phosphate phosphatase (n-C14:1) (PGPP141), EC 3.1.3.27
   H2O + Phosphatidylglycerophosphate (ditetradec-7-enoyl, n-C14:1) => Phosphatidylglycerol (ditetradec-7-enoyl, n-C14:1) + phosphate  (cytosol)
   Genes: 511145.12.peg.1329 or 511145.12.peg.434

129. Phospholipase A1 (phosphatidylglycerol, n-C14:1) (PLIPA1G141), EC 3.1.1.32
   H2O + Phosphatidylglycerol (ditetradec-7-enoyl, n-C14:1) => 2-Acyl-sn-glycero-3-phosphoglycerol (n-C14:1) + H+ + tetradecenoate (n-C14:1)  (cytosol)
   Genes: 511145.12.peg.3937

130. Lysophospholipase L2 (2-acylglycerophosphoglycerol, n-C14:1) (LPLIPAL2G141), EC 3.1.1.5
   2-Acyl-sn-glycero-3-phosphoglycerol (n-C14:1) + H2O => Glycerophosphoglycerol + H+ + tetradecenoate (n-C14:1)  (cytosol)
   Genes: 511145.12.peg.3941

131. Phospholipase A2 (phosphatidylglycerol, n-C14:1) (PLIPA2G141), EC 3.1.1.4
   H2O + Phosphatidylglycerol (ditetradec-7-enoyl, n-C14:1) => 1-Acyl-sn-glycero-3-phosphoglycerol (n-C14:1) + H+ + tetradecenoate (n-C14:1)  (cytosol)
   Genes: 511145.12.peg.3937

132. Lysophospholipase L1 (2-acylglycerophosphoglycerol, n-C14:1) (LPLIPAL1G141), EC 3.1.1.5
   1-Acyl-sn-glycero-3-phosphoglycerol (n-C14:1) + H2O => Glycerophosphoglycerol + H+ + tetradecenoate (n-C14:1)  (cytosol)
   Genes: 511145.12.peg.3941

133. Phosphatidylglycerol synthase (n-C16:0) (PGSA160), EC 2.7.8.5
   CDP-1,2-dihexadecanoylglycerol + Glycerol 3-phosphate => CMP + H+ + Phosphatidylglycerophosphate (dihexadecanoyl, n-C16:0)  (cytosol)
   Genes: 511145.12.peg.1471 or 511145.12.peg.1993

134. phosphatidylglycerol phosphate phosphatase (n-C16:0) (PGPP160), EC 3.1.3.27
   H2O + Phosphatidylglycerophosphate (dihexadecanoyl, n-C16:0) => Phosphatidylglycerol (dihexadecanoyl, n-C16:0) + phosphate  (cytosol)
   Genes: 511145.12.peg.1329 or 511145.12.peg.434

135. Phospholipase A1 (phosphatidylglycerol, n-C16:0) (PLIPA1G160), EC 3.1.1.32
   H2O + Phosphatidylglycerol (dihexadecanoyl, n-C16:0) => 2-Acyl-sn-glycero-3-phosphoglycerol (n-C16:0) + H+ + Hexadecanoate (n-C16:0)  (cytosol)
   Genes: 511145.12.peg.3937

136. Lysophospholipase L2 (2-acylglycerophosphoglycerol, n-C16:0) (LPLIPAL2G160), EC 3.1.1.5
   2-Acyl-sn-glycero-3-phosphoglycerol (n-C16:0) + H2O => Glycerophosphoglycerol + H+ + Hexadecanoate (n-C16:0)  (cytosol)
   Genes: 511145.12.peg.3941

137. Phospholipase A2 (phosphatidylglycerol, n-C16:0) (PLIPA2G160), EC 3.1.1.4
   H2O + Phosphatidylglycerol (dihexadecanoyl, n-C16:0) => 1-Acyl-sn-glycero-3-phosphoglycerol (n-C16:0) + H+ + Hexadecanoate (n-C16:0)  (cytosol)
   Genes: 511145.12.peg.3937

138. Lysophospholipase L1 (2-acylglycerophosphoglycerol, n-C16:0) (LPLIPAL1G160), EC 3.1.1.5
   1-Acyl-sn-glycero-3-phosphoglycerol (n-C16:0) + H2O => Glycerophosphoglycerol + H+ + Hexadecanoate (n-C16:0)  (cytosol)
   Genes: 511145.12.peg.3941

139. Phosphatidylglycerol synthase (n-C16:1) (PGSA161), EC 2.7.8.5
   CDP-1,2-dihexadec-9-enoylglycerol + Glycerol 3-phosphate => CMP + H+ + Phosphatidylglycerophosphate (dihexadec-9-enoyl, n-C16:1)  (cytosol)
   Genes: 511145.12.peg.1471 or 511145.12.peg.1993

140. phosphatidylglycerol phosphate phosphatase (n-C16:1) (PGPP161), EC 3.1.3.27
   H2O + Phosphatidylglycerophosphate (dihexadec-9-enoyl, n-C16:1) => Phosphatidylglycerol (dihexadec-9-enoyl, n-C16:1) + phosphate  (cytosol)
   Genes: 511145.12.peg.1329 or 511145.12.peg.434

141. Phospholipase A1 (phosphatidylglycerol, n-C16:1) (PLIPA1G161), EC 3.1.1.32
   H2O + Phosphatidylglycerol (dihexadec-9-enoyl, n-C16:1) => 2-Acyl-sn-glycero-3-phosphoglycerol (n-C16:1) + H+ + Hexadecenoate (n-C16:1)  (cytosol)
   Genes: 511145.12.peg.3937

142. Lysophospholipase L2 (2-acylglycerophosphoglycerol, n-C16:1) (LPLIPAL2G161), EC 3.1.1.5
   2-Acyl-sn-glycero-3-phosphoglycerol (n-C16:1) + H2O => Glycerophosphoglycerol + H+ + Hexadecenoate (n-C16:1)  (cytosol)
   Genes: 511145.12.peg.3941

143. Phospholipase A2 (phosphatidylglycerol, n-C16:1) (PLIPA2G161), EC 3.1.1.4
   H2O + Phosphatidylglycerol (dihexadec-9-enoyl, n-C16:1) => 1-Acyl-sn-glycero-3-phosphoglycerol (n-C16:1) + H+ + Hexadecenoate (n-C16:1)  (cytosol)
   Genes: 511145.12.peg.3937

144. Lysophospholipase L1 (2-acylglycerophosphoglycerol, n-C16:1) (LPLIPAL1G161), EC 3.1.1.5
   1-Acyl-sn-glycero-3-phosphoglycerol (n-C16:1) + H2O => Glycerophosphoglycerol + H+ + Hexadecenoate (n-C16:1)  (cytosol)
   Genes: 511145.12.peg.3941

145. Phosphatidylglycerol synthase (n-C18:0) (PGSA180), EC 2.7.8.5
   CDP-1,2-dioctadecanoylglycerol + Glycerol 3-phosphate => CMP + H+ + Phosphatidylglycerophosphate (dioctadecanoyl, n-C18:0)  (cytosol)
   Genes: 511145.12.peg.1471 or 511145.12.peg.1993

146. phosphatidylglycerol phosphate phosphatase (n-C18:0) (PGPP180), EC 3.1.3.27
   H2O + Phosphatidylglycerophosphate (dioctadecanoyl, n-C18:0) => Phosphatidylglycerol (dioctadecanoyl, n-C18:0) + phosphate  (cytosol)
   Genes: 511145.12.peg.1329 or 511145.12.peg.434

147. Phospholipase A1 (phosphatidylglycerol, n-C18:0) (PLIPA1G180), EC 3.1.1.32
   H2O + Phosphatidylglycerol (dioctadecanoyl, n-C18:0) => 2-Acyl-sn-glycero-3-phosphoglycerol (n-C18:0) + H+ + octadecanoate (n-C18:0)  (cytosol)
   Genes: 511145.12.peg.3937

148. Lysophospholipase L2 (2-acylglycerophosphoglycerol, n-C18:0) (LPLIPAL2G180), EC 3.1.1.5
   2-Acyl-sn-glycero-3-phosphoglycerol (n-C18:0) + H2O => Glycerophosphoglycerol + H+ + octadecanoate (n-C18:0)  (cytosol)
   Genes: 511145.12.peg.3941

149. Phospholipase A1 (phosphatidylethanolamine, n-C18:0), reversed (PLIPA1E180rev), EC 3.1.1.32
   2-Acyl-sn-glycero-3-phosphoethanolamine (n-C18:0) + H+ + octadecanoate (n-C18:0) => H2O + phosphatidylethanolamine (dioctadecanoyl, n-C18:0)  (cytosol)
   Genes: 511145.12.peg.3937

150. Phospholipase A2 (phosphatidylethanolamine, n-C18:0) (PLIPA2E180), EC 3.1.1.4
   H2O + phosphatidylethanolamine (dioctadecanoyl, n-C18:0) => 1-Acyl-sn-glycero-3-phosphoethanolamine (n-C18:0) + H+ + octadecanoate (n-C18:0)  (cytosol)
   Genes: 511145.12.peg.3937

151. Lysophospholipase L1 (2-acylglycerophosphoethanolamine, n-C18:0) (LPLIPAL1E180), EC 3.1.1.5
   1-Acyl-sn-glycero-3-phosphoethanolamine (n-C18:0) + H2O => sn-Glycero-3-phosphoethanolamine + H+ + octadecanoate (n-C18:0)  (cytosol)
   Genes: 511145.12.peg.3941

152. Glycerophosphodiester phosphodiesterase (Glycerophosphoethanolamine) (GPDDA2), EC 3.1.4.46
   sn-Glycero-3-phosphoethanolamine + H2O => Ethanolamine + Glycerol 3-phosphate + H+  (cytosol)
   Genes: 511145.12.peg.2328 or 511145.12.peg.3546

153. Phosphatidylglycerol synthase (n-C18:1) (PGSA181), EC 2.7.8.5
   CDP-1,2-dioctadec-11-enoylglycerol + Glycerol 3-phosphate => CMP + H+ + Phosphatidylglycerophosphate (dioctadec-11-enoyl, n-C18:1)  (cytosol)
   Genes: 511145.12.peg.1471 or 511145.12.peg.1993

154. phosphatidylglycerol phosphate phosphatase (n-C18:1) (PGPP181), EC 3.1.3.27
   H2O + Phosphatidylglycerophosphate (dioctadec-11-enoyl, n-C18:1) => Phosphatidylglycerol (dioctadec-11-enoyl, n-C18:1) + phosphate  (cytosol)
   Genes: 511145.12.peg.1329 or 511145.12.peg.434

155. Phospholipase A1 (phosphatidylglycerol, n-C18:1) (PLIPA1G181), EC 3.1.1.32
   H2O + Phosphatidylglycerol (dioctadec-11-enoyl, n-C18:1) => 2-Acyl-sn-glycero-3-phosphoglycerol (n-C18:1) + H+ + octadecenoate (n-C18:1)  (cytosol)
   Genes: 511145.12.peg.3937

156. Lysophospholipase L2 (2-acylglycerophosphoglycerol, n-C18:1) (LPLIPAL2G181), EC 3.1.1.5
   2-Acyl-sn-glycero-3-phosphoglycerol (n-C18:1) + H2O => Glycerophosphoglycerol + H+ + octadecenoate (n-C18:1)  (cytosol)
   Genes: 511145.12.peg.3941

157. Phospholipase A2 (phosphatidylglycerol, n-C18:1) (PLIPA2G181), EC 3.1.1.4
   H2O + Phosphatidylglycerol (dioctadec-11-enoyl, n-C18:1) => 1-Acyl-sn-glycero-3-phosphoglycerol (n-C18:1) + H+ + octadecenoate (n-C18:1)  (cytosol)
   Genes: 511145.12.peg.3937

158. Lysophospholipase L1 (2-acylglycerophosphoglycerol, n-C18:1) (LPLIPAL1G181), EC 3.1.1.5
   1-Acyl-sn-glycero-3-phosphoglycerol (n-C18:1) + H2O => Glycerophosphoglycerol + H+ + octadecenoate (n-C18:1)  (cytosol)
   Genes: 511145.12.peg.3941

159. Phospholipase A2 (phosphatidylglycerol, n-C18:0) (PLIPA2G180), EC 3.1.1.4
   H2O + Phosphatidylglycerol (dioctadecanoyl, n-C18:0) => 1-Acyl-sn-glycero-3-phosphoglycerol (n-C18:0) + H+ + octadecanoate (n-C18:0)  (cytosol)
   Genes: 511145.12.peg.3937

160. Lysophospholipase L1 (2-acylglycerophosphoglycerol, n-C18:0) (LPLIPAL1G180), EC 3.1.1.5
   1-Acyl-sn-glycero-3-phosphoglycerol (n-C18:0) + H2O => Glycerophosphoglycerol + H+ + octadecanoate (n-C18:0)  (cytosol)
   Genes: 511145.12.peg.3941

161. Phospholipase A2 (phosphatidylglycerol, n-C12:0) (PLIPA2G120), EC 3.1.1.4
   H2O + Phosphatidylglycerol (didodecanoyl, n-C12:0) => 1-Acyl-sn-glycero-3-phosphoglycerol (n-C12:0) + laurate + H+  (cytosol)
   Genes: 511145.12.peg.3937

162. Lysophospholipase L1 (2-acylglycerophosphoglycerol, n-C12:0) (LPLIPAL1G120), EC 3.1.1.5
   1-Acyl-sn-glycero-3-phosphoglycerol (n-C12:0) + H2O => laurate + Glycerophosphoglycerol + H+  (cytosol)
   Genes: 511145.12.peg.3941

163. anteisopentadecanoyl-CDPdiacylglycerol-serine O-phosphatidyltransferase (PSSAAI15), EC 2.7.8.8
   CDP-1,2-dianteisopentadecanoylglycerol (12-methyl-tetradecanoyl, anteiso-C15) + L-serine => CMP + H+ + Phosphatidylserine (12-methyl-tetradecanoyl, anteiso-C15)  (cytosol)
   Genes: 511145.12.peg.2688

164. anteisopentadecanoyl-phosphatidylserine decarboxylase (PSDAI15), EC 4.1.1.65
   H+ + Phosphatidylserine (12-methyl-tetradecanoyl, anteiso-C15) => CO2 + Phosphatidylethanolamine (12-methyl-tetradecanoyl, anteiso-C15)  (cytosol)
   Genes: 511145.12.peg.4294

165. Phospholipase A2 (phosphatidate, n-C18:1) (PLIPA2A181), EC 3.1.1.4
   H2O + 1,2-dioctadec-11-enoyl-sn-glycerol 3-phosphate => 1-octadec-11-enoyl-sn-glycerol 3-phosphate + H+ + octadecenoate (n-C18:1)  (cytosol)
   Genes: 511145.12.peg.3937

166. Lysophospholipase L1 (2-acylglycerophosphotidate, n-C18:1) (LPLIPAL1A181), EC 3.1.1.5
   1-octadec-11-enoyl-sn-glycerol 3-phosphate + H2O => Glycerol 3-phosphate + H+ + octadecenoate (n-C18:1)  (cytosol)
   Genes: 511145.12.peg.3941

167. Phosphatidylserine syntase (n-C18:1) (PSSA181), EC 2.7.8.8
   CDP-1,2-dioctadec-11-enoylglycerol + L-serine => CMP + H+ + phosphatidylserine (dioctadec-11-enoyl, n-C18:1)  (cytosol)
   Genes: 511145.12.peg.2688

168. Phosphatidylserine decarboxylase (n-C18:1) (PSD181), EC 4.1.1.65
   H+ + phosphatidylserine (dioctadec-11-enoyl, n-C18:1) => CO2 + phosphatidylethanolamine (dioctadec-11-enoyl, n-C18:1)  (cytosol)
   Genes: 511145.12.peg.4294

169. Phospholipase A1 (phosphatidylethanolamine, n-C18:1) (PLIPA1E181), EC 3.1.1.32
   H2O + phosphatidylethanolamine (dioctadec-11-enoyl, n-C18:1) => 2-Acyl-sn-glycero-3-phosphoethanolamine (n-C18:1) + H+ + octadecenoate (n-C18:1)  (cytosol)
   Genes: 511145.12.peg.3937

170. Lysophospholipase L2 (2-acylglycerophosphoethanolamine, n-C18:1) (LPLIPAL2E181), EC 3.1.1.5
   2-Acyl-sn-glycero-3-phosphoethanolamine (n-C18:1) + H2O => sn-Glycero-3-phosphoethanolamine + H+ + octadecenoate (n-C18:1)  (cytosol)
   Genes: 511145.12.peg.3941

171. Phospholipase A2 (phosphatidylethanolamine, n-C18:1) (PLIPA2E181), EC 3.1.1.4
   H2O + phosphatidylethanolamine (dioctadec-11-enoyl, n-C18:1) => 1-Acyl-sn-glycero-3-phosphoethanolamine (n-C18:1) + H+ + octadecenoate (n-C18:1)  (cytosol)
   Genes: 511145.12.peg.3937

172. Lysophospholipase L1 (2-acylglycerophosphoethanolamine, n-C18:1) (LPLIPAL1E181), EC 3.1.1.5
   1-Acyl-sn-glycero-3-phosphoethanolamine (n-C18:1) + H2O => sn-Glycero-3-phosphoethanolamine + H+ + octadecenoate (n-C18:1)  (cytosol)
   Genes: 511145.12.peg.3941

173. Phospholipase A2 (phosphatidate, n-C18:0) (PLIPA2A180), EC 3.1.1.4
   H2O + 1,2-dioctadecanoyl-sn-glycerol 3-phosphate => 1-octadecanoyl-sn-glycerol 3-phosphate + H+ + octadecanoate (n-C18:0)  (cytosol)
   Genes: 511145.12.peg.3937

174. 1-octadecanoyl-sn-glycerol 3-phosphate O-acyltransferase (n-C18:0) (AGPAT180), EC 2.3.1.51
   1-octadecanoyl-sn-glycerol 3-phosphate + Octadecanoyl-ACP (n-C18:0ACP) => acyl carrier protein + 1,2-dioctadecanoyl-sn-glycerol 3-phosphate  (cytosol)
   Genes: 511145.12.peg.3112

175. Lysophospholipase L1 (2-acylglycerophosphotidate, n-C18:0) (LPLIPAL1A180), EC 3.1.1.5
   1-octadecanoyl-sn-glycerol 3-phosphate + H2O => Glycerol 3-phosphate + H+ + octadecanoate (n-C18:0)  (cytosol)
   Genes: 511145.12.peg.3941

176. Phosphatidylserine syntase (n-C18:0) (PSSA180), EC 2.7.8.8
   CDP-1,2-dioctadecanoylglycerol + L-serine => CMP + H+ + phosphatidylserine (dioctadecanoyl, n-C18:0)  (cytosol)
   Genes: 511145.12.peg.2688

177. Phosphatidylserine decarboxylase (n-C18:0) (PSD180), EC 4.1.1.65
   H+ + phosphatidylserine (dioctadecanoyl, n-C18:0) => CO2 + phosphatidylethanolamine (dioctadecanoyl, n-C18:0)  (cytosol)
   Genes: 511145.12.peg.4294

178. Phospholipase A2 (phosphatidate, n-C16:1) (PLIPA2A161), EC 3.1.1.4
   H2O + 1,2-dihexadec-9-enoyl-sn-glycerol 3-phosphate => 1-hexadec-9-enoyl-sn-glycerol 3-phosphate + H+ + Hexadecenoate (n-C16:1)  (cytosol)
   Genes: 511145.12.peg.3937

179. Lysophospholipase L1 (2-acylglycerophosphotidate, n-C16:1) (LPLIPAL1A161), EC 3.1.1.5
   1-hexadec-9-enoyl-sn-glycerol 3-phosphate + H2O => Glycerol 3-phosphate + H+ + Hexadecenoate (n-C16:1)  (cytosol)
   Genes: 511145.12.peg.3941

180. Phosphatidylserine syntase (n-C16:1) (PSSA161), EC 2.7.8.8
   CDP-1,2-dihexadec-9-enoylglycerol + L-serine => CMP + H+ + phosphatidylserine (dihexadec-9-enoyl, n-C16:1)  (cytosol)
   Genes: 511145.12.peg.2688

181. Phosphatidylserine decarboxylase (n-C16:1) (PSD161), EC 4.1.1.65
   H+ + phosphatidylserine (dihexadec-9-enoyl, n-C16:1) => CO2 + phosphatidylethanolamine (dihexadec-9enoyl, n-C16:1)  (cytosol)
   Genes: 511145.12.peg.4294

182. Phospholipase A1 (phosphatidylethanolamine, n-C16:1) (PLIPA1E161), EC 3.1.1.32
   H2O + phosphatidylethanolamine (dihexadec-9enoyl, n-C16:1) => 2-Acyl-sn-glycero-3-phosphoethanolamine (n-C16:1) + H+ + Hexadecenoate (n-C16:1)  (cytosol)
   Genes: 511145.12.peg.3937

183. Lysophospholipase L2 (2-acylglycerophosphoethanolamine, n-C16:1) (LPLIPAL2E161), EC 3.1.1.5
   2-Acyl-sn-glycero-3-phosphoethanolamine (n-C16:1) + H2O => sn-Glycero-3-phosphoethanolamine + H+ + Hexadecenoate (n-C16:1)  (cytosol)
   Genes: 511145.12.peg.3941

184. Phospholipase A2 (phosphatidylethanolamine, n-C16:1) (PLIPA2E161), EC 3.1.1.4
   H2O + phosphatidylethanolamine (dihexadec-9enoyl, n-C16:1) => 1-Acyl-sn-glycero-3-phosphoethanolamine (n-C16:1) + H+ + Hexadecenoate (n-C16:1)  (cytosol)
   Genes: 511145.12.peg.3937

185. Lysophospholipase L1 (2-acylglycerophosphoethanolamine, n-C16:1) (LPLIPAL1E161), EC 3.1.1.5
   1-Acyl-sn-glycero-3-phosphoethanolamine (n-C16:1) + H2O => sn-Glycero-3-phosphoethanolamine + H+ + Hexadecenoate (n-C16:1)  (cytosol)
   Genes: 511145.12.peg.3941

186. Phospholipase A2 (phosphatidate, n-C16:0) (PLIPA2A160), EC 3.1.1.4
   H2O + 1,2-dihexadecanoyl-sn-glycerol 3-phosphate => 1-hexadecanoyl-sn-glycerol 3-phosphate + H+ + Hexadecanoate (n-C16:0)  (cytosol)
   Genes: 511145.12.peg.3937

187. 1-hexadecanoyl-sn-glycerol 3-phosphate O-acyltransferase (n-C16:0) (AGPAT160), EC 2.3.1.51
   1-hexadecanoyl-sn-glycerol 3-phosphate + Palmitoyl-ACP (n-C16:0ACP) => acyl carrier protein + 1,2-dihexadecanoyl-sn-glycerol 3-phosphate  (cytosol)
   Genes: 511145.12.peg.3112

188. Lysophospholipase L1 (2-acylglycerophosphotidate, n-C16:0) (LPLIPAL1A160), EC 3.1.1.5
   1-hexadecanoyl-sn-glycerol 3-phosphate + H2O => Glycerol 3-phosphate + H+ + Hexadecanoate (n-C16:0)  (cytosol)
   Genes: 511145.12.peg.3941

189. Phosphatidylserine syntase (n-C16:0) (PSSA160), EC 2.7.8.8
   CDP-1,2-dihexadecanoylglycerol + L-serine => CMP + H+ + phosphatidylserine (dihexadecanoyl, n-C16:0)  (cytosol)
   Genes: 511145.12.peg.2688

190. Phosphatidylserine decarboxylase (n-C16:0) (PSD160), EC 4.1.1.65
   H+ + phosphatidylserine (dihexadecanoyl, n-C16:0) => CO2 + phosphatidylethanolamine (dihexadecanoyl, n-C16:0)  (cytosol)
   Genes: 511145.12.peg.4294

191. Phospholipase A1 (phosphatidylethanolamine, n-C16:0) (PLIPA1E160), EC 3.1.1.32
   H2O + phosphatidylethanolamine (dihexadecanoyl, n-C16:0) => 2-Acyl-sn-glycero-3-phosphoethanolamine (n-C16:0) + H+ + Hexadecanoate (n-C16:0)  (cytosol)
   Genes: 511145.12.peg.3937

192. Lysophospholipase L2 (2-acylglycerophosphoethanolamine, n-C16:0) (LPLIPAL2E160), EC 3.1.1.5
   2-Acyl-sn-glycero-3-phosphoethanolamine (n-C16:0) + H2O => sn-Glycero-3-phosphoethanolamine + H+ + Hexadecanoate (n-C16:0)  (cytosol)
   Genes: 511145.12.peg.3941

193. Phospholipase A2 (phosphatidylethanolamine, n-C16:0) (PLIPA2E160), EC 3.1.1.4
   H2O + phosphatidylethanolamine (dihexadecanoyl, n-C16:0) => 1-Acyl-sn-glycero-3-phosphoethanolamine (n-C16:0) + H+ + Hexadecanoate (n-C16:0)  (cytosol)
   Genes: 511145.12.peg.3937

194. Lysophospholipase L1 (2-acylglycerophosphoethanolamine, n-C16:0) (LPLIPAL1E160), EC 3.1.1.5
   1-Acyl-sn-glycero-3-phosphoethanolamine (n-C16:0) + H2O => sn-Glycero-3-phosphoethanolamine + H+ + Hexadecanoate (n-C16:0)  (cytosol)
   Genes: 511145.12.peg.3941

195. Phospholipase A2 (phosphatidate, n-C14:1) (PLIPA2A141), EC 3.1.1.4
   H2O + 1,2-ditetradec-7-enoyl-sn-glycerol 3-phosphate => 1-tetradec-7-enoyl-sn-glycerol 3-phosphate + H+ + tetradecenoate (n-C14:1)  (cytosol)
   Genes: 511145.12.peg.3937

196. Lysophospholipase L1 (2-acylglycerophosphotidate, n-C14:1) (LPLIPAL1A141), EC 3.1.1.5
   1-tetradec-7-enoyl-sn-glycerol 3-phosphate + H2O => Glycerol 3-phosphate + H+ + tetradecenoate (n-C14:1)  (cytosol)
   Genes: 511145.12.peg.3941

197. Phosphatidylserine syntase (n-C14:1) (PSSA141), EC 2.7.8.8
   CDP-1,2-ditetradec-7-enoylglycerol + L-serine => CMP + H+ + phosphatidylserine (ditetradec-7-enoyl, n-C14:1)  (cytosol)
   Genes: 511145.12.peg.2688

198. Phosphatidylserine decarboxylase (n-C14:1) (PSD141), EC 4.1.1.65
   H+ + phosphatidylserine (ditetradec-7-enoyl, n-C14:1) => CO2 + phosphatidylethanolamine (ditetradec-7-enoyl, n-C14:1)  (cytosol)
   Genes: 511145.12.peg.4294

199. Phospholipase A1 (phosphatidylethanolamine, n-C14:1) (PLIPA1E141), EC 3.1.1.32
   H2O + phosphatidylethanolamine (ditetradec-7-enoyl, n-C14:1) => 2-Acyl-sn-glycero-3-phosphoethanolamine (n-C14:1) + H+ + tetradecenoate (n-C14:1)  (cytosol)
   Genes: 511145.12.peg.3937

200. Lysophospholipase L2 (2-acylglycerophosphoethanolamine, n-C14:1) (LPLIPAL2E141), EC 3.1.1.5
   2-Acyl-sn-glycero-3-phosphoethanolamine (n-C14:1) + H2O => sn-Glycero-3-phosphoethanolamine + H+ + tetradecenoate (n-C14:1)  (cytosol)
   Genes: 511145.12.peg.3941

201. Phospholipase A2 (phosphatidylethanolamine, n-C14:1) (PLIPA2E141), EC 3.1.1.4
   H2O + phosphatidylethanolamine (ditetradec-7-enoyl, n-C14:1) => 1-Acyl-sn-glycero-3-phosphoethanolamine (n-C14:1) + H+ + tetradecenoate (n-C14:1)  (cytosol)
   Genes: 511145.12.peg.3937

202. Lysophospholipase L1 (2-acylglycerophosphoethanolamine, n-C14:1) (LPLIPAL1E141), EC 3.1.1.5
   1-Acyl-sn-glycero-3-phosphoethanolamine (n-C14:1) + H2O => sn-Glycero-3-phosphoethanolamine + H+ + tetradecenoate (n-C14:1)  (cytosol)
   Genes: 511145.12.peg.3941

203. Phospholipase A2 (phosphatidate, n-C12:0) (PLIPA2A120), EC 3.1.1.4
   H2O + 1,2-didodecanoyl-sn-glycerol 3-phosphate => 1-acyl-sn-glycerol 3-phosphate(2-) + laurate + H+  (cytosol)
   Genes: 511145.12.peg.3937

204. Lysophospholipase L1 (2-acylglycerophosphotidate, n-C12:0) (LPLIPAL1A120), EC 3.1.1.5
   1-acyl-sn-glycerol 3-phosphate(2-) + H2O => laurate + Glycerol 3-phosphate + H+  (cytosol)
   Genes: 511145.12.peg.3941

205. Phosphatidylserine syntase (n-C12:0) (PSSA120), EC 2.7.8.8
   CDP-1,2-didodecanoylglycerol + L-serine => CMP + H+ + phosphatidylserine (didodecanoyl, n-C12:0)  (cytosol)
   Genes: 511145.12.peg.2688

206. Phosphatidylserine decarboxylase (n-C12:0) (PSD120), EC 4.1.1.65
   H+ + phosphatidylserine (didodecanoyl, n-C12:0) => CO2 + phosphatidylethanolamine (didodecanoyl, n-C12:0)  (cytosol)
   Genes: 511145.12.peg.4294

207. Phospholipase A1 (phosphatidylethanolamine, n-C12:0) (PLIPA1E120), EC 3.1.1.32
   H2O + phosphatidylethanolamine (didodecanoyl, n-C12:0) => 2-Acyl-sn-glycero-3-phosphoethanolamine (n-C12:0) + laurate + H+  (cytosol)
   Genes: 511145.12.peg.3937

208. Lysophospholipase L2 (2-acylglycerophosphoethanolamine, n-C12:0) (LPLIPAL2E120), EC 3.1.1.5
   2-Acyl-sn-glycero-3-phosphoethanolamine (n-C12:0) + H2O => laurate + sn-Glycero-3-phosphoethanolamine + H+  (cytosol)
   Genes: 511145.12.peg.3941

209. Phospholipase A2 (phosphatidylethanolamine, n-C12:0) (PLIPA2E120), EC 3.1.1.4
   H2O + phosphatidylethanolamine (didodecanoyl, n-C12:0) => 1-Acyl-sn-glycero-3-phosphoethanolamine (n-C12:0) + laurate + H+  (cytosol)
   Genes: 511145.12.peg.3937

210. Lysophospholipase L1 (2-acylglycerophosphoethanolamine, n-C12:0) (LPLIPAL1E120), EC 3.1.1.5
   1-Acyl-sn-glycero-3-phosphoethanolamine (n-C12:0) + H2O => laurate + sn-Glycero-3-phosphoethanolamine + H+  (cytosol)
   Genes: 511145.12.peg.3941

211. Phosphatidylserine syntase (n-C14:0) (PSSA140), EC 2.7.8.8
   CDP-1,2-ditetradecanoylglycerol + L-serine => CMP + H+ + phosphatidylserine (ditetradecanoyl, n-C14:0)  (cytosol)
   Genes: 511145.12.peg.2688

212. Phosphatidylserine decarboxylase (n-C14:0) (PSD140), EC 4.1.1.65
   H+ + phosphatidylserine (ditetradecanoyl, n-C14:0) => CO2 + phosphatidylethanolamine (ditetradecanoyl, n-C14:0)  (cytosol)
   Genes: 511145.12.peg.4294

213. Phospholipase A1 (phosphatidylethanolamine, n-C14:0) (PLIPA1E140), EC 3.1.1.32
   H2O + phosphatidylethanolamine (ditetradecanoyl, n-C14:0) => 2-Acyl-sn-glycero-3-phosphoethanolamine (n-C14:0) + H+ + tetradecanoate (n-C14:0)  (cytosol)
   Genes: 511145.12.peg.3937

214. Lysophospholipase L2 (2-acylglycerophosphoethanolamine, n-C14:0) (LPLIPAL2E140), EC 3.1.1.5
   2-Acyl-sn-glycero-3-phosphoethanolamine (n-C14:0) + H2O => sn-Glycero-3-phosphoethanolamine + H+ + tetradecanoate (n-C14:0)  (cytosol)
   Genes: 511145.12.peg.3941

215. Phospholipase A2 (phosphatidylethanolamine, n-C14:0) (PLIPA2E140), EC 3.1.1.4
   H2O + phosphatidylethanolamine (ditetradecanoyl, n-C14:0) => 1-Acyl-sn-glycero-3-phosphoethanolamine (n-C14:0) + H+ + tetradecanoate (n-C14:0)  (cytosol)
   Genes: 511145.12.peg.3937

216. Lysophospholipase L1 (2-acylglycerophosphoethanolamine, n-C14:0) (LPLIPAL1E140), EC 3.1.1.5
   1-Acyl-sn-glycero-3-phosphoethanolamine (n-C14:0) + H2O => sn-Glycero-3-phosphoethanolamine + H+ + tetradecanoate (n-C14:0)  (cytosol)
   Genes: 511145.12.peg.3941

217. 6-carboxyhexanoate-CoA ligase (CHCOAL), EC 6.2.1.14
   ATP + CoA + Pimelate => AMP + Pimeloyl-CoA + Diphosphate  (cytosol)

218. diacylglycerol kinase (n-C12:0) (DAGK120), EC 2.7.1.107
   1,2-Diacyl-sn-glycerol (didodecanoyl, n-C12:0) + ATP => ADP + H+ + 1,2-didodecanoyl-sn-glycerol 3-phosphate  (cytosol)
   Genes: 511145.12.peg.4159

219. diacylglycerol kinase (n-C14:0) (DAGK140), EC 2.7.1.107
   1,2-Diacyl-sn-glycerol (ditetradecanoyl, n-C14:0) + ATP => ADP + H+ + 1,2-ditetradecanoyl-sn-glycerol 3-phosphate  (cytosol)
   Genes: 511145.12.peg.4159

220. diacylglycerol kinase (n-C14:1) (DAGK141), EC 2.7.1.107
   1,2-Diacyl-sn-glycerol (ditetradec-7-enoyl, n-C14:1) + ATP => ADP + H+ + 1,2-ditetradec-7-enoyl-sn-glycerol 3-phosphate  (cytosol)
   Genes: 511145.12.peg.4159

221. diacylglycerol kinase (n-C16:0) (DAGK160), EC 2.7.1.107
   1,2-Diacyl-sn-glycerol (dihexadecanoyl, n-C16:0) + ATP => ADP + H+ + 1,2-dihexadecanoyl-sn-glycerol 3-phosphate  (cytosol)
   Genes: 511145.12.peg.4159

222. diacylglycerol kinase (n-C16:1) (DAGK161), EC 2.7.1.107
   1,2-Diacyl-sn-glycerol (dihexadec-9-enoyl, n-C16:1) + ATP => ADP + H+ + 1,2-dihexadec-9-enoyl-sn-glycerol 3-phosphate  (cytosol)
   Genes: 511145.12.peg.4159

223. diacylglycerol kinase (n-C18:0) (DAGK180), EC 2.7.1.107
   1,2-Diacyl-sn-glycerol (dioctadecanoyl, n-C18:0) + ATP => ADP + H+ + 1,2-dioctadecanoyl-sn-glycerol 3-phosphate  (cytosol)
   Genes: 511145.12.peg.4159

224. diacylglycerol kinase (n-C18:1) (DAGK181), EC 2.7.1.107
   1,2-Diacyl-sn-glycerol (dioctadec-11-enoyl, n-C18:1) + ATP => ADP + H+ + 1,2-dioctadec-11-enoyl-sn-glycerol 3-phosphate  (cytosol)
   Genes: 511145.12.peg.4159

225. Glycerophosphodiester Phosphodiesterase (Glycerophosphocholine) (GPDDA1), EC 3.1.4.2, 3.1.4.46
   sn-Glycero-3-phosphocholine + H2O => Choline + Glycerol 3-phosphate + H+  (cytosol)
   Genes: 511145.12.peg.2328 or 511145.12.peg.3546

226. anteisoheptadecanoyl-Diacylglycerol kinase (IAHDGK), EC 2.7.1.107
   1,2-Dianteisoheptadecanoyl-sn-glycerol + ATP => ADP + H+ + 1,2-dianteisoheptadecanoyl-sn-glycerol 3-phosphate (14-methyl-hexadecanoyl, anteiso-C17)  (cytosol)
   Genes: 511145.12.peg.4159

227. anteisopentadecanoyl-Diacylglycerol kinase (IAPDGK), EC 2.7.1.107
   1,2-Dianteisopentadecanoyl-sn-glycerol + ATP => ADP + H+ + 1,2-dianteisopentadecanoyl-sn-glycerol 3-phosphate (12-methyl-tetradecanoyl, anteiso-C15)  (cytosol)
   Genes: 511145.12.peg.4159

228. isoheptadecanoyl-Diacylglycerol kinase (IHDGK), EC 2.7.1.107
   1,2-Diisoheptadecanoyl-sn-glycerol + ATP => ADP + H+ + 1,2-diisoheptadecanoyl-sn-glycerol 3-phosphate (15-methyl-hexadecanoyl, iso-C17)  (cytosol)
   Genes: 511145.12.peg.4159

229. isohexadecanoyl-Diacylglycerol kinase (IHXDGK), EC 2.7.1.107
   1,2-Diisohexadecanoyl-sn-glycerol + ATP => ADP + H+ + 1,2-diisohexadecanoyl-sn-glycerol 3-phosphate (14-methyl-pentadecanoyl, iso-C16)  (cytosol)
   Genes: 511145.12.peg.4159

230. isopentadecanoyl-Diacylglycerol kinase (IPDGK), EC 2.7.1.107
   1,2-Diisopentadecanoyl-sn-glycerol + ATP => ADP + H+ + 1,2-diisopentadecanoyl-sn-glycerol 3-phosphate (13-methyl-tetradecanoyl, iso-C15)  (cytosol)
   Genes: 511145.12.peg.4159

231. isotetradecanoyl-Diacylglycerol kinase (ITDGK), EC 2.7.1.107
   1,2-Diisotetradecanoyl-sn-glycerol + ATP => ADP + H+ + 1,2-diisotetradecanoyl-sn-glycerol 3-phosphate (12-methyl-tridecanoyl, iso-C14)  (cytosol)
   Genes: 511145.12.peg.4159

232. Lysophospholipase L2 (2-acylglycerophosphoethanolamine, n-C18:0) (LPLIPAL2E180), EC 3.1.1.5
   2-Acyl-sn-glycero-3-phosphoethanolamine (n-C18:0) + H2O => sn-Glycero-3-phosphoethanolamine + H+ + octadecanoate (n-C18:0)  (cytosol)
   Genes: 511145.12.peg.3941